L-ascorbate biosynthesis II (L-gulose pathway) in Streptomyces coelicolor A3(2)
Subsystem of scoGEM, a genome-scale metabolic model of Streptomyces coelicolor A3(2). It holds 1 reaction and 1 gene.
The model file names no subsystems; reactions are grouped by the subsystem or pathway that their identifiers have in BiGG, VMH, KEGG or MetaCyc, so a group may be only a fragment of its pathway.

reaction | equation | compartment | EC | gene rule | PMID
GUL14LACDH: L-gulono-1,4-lactone dehydrogenase | 2 Ferricytochrome c + L-gulono-1,4-lactone → L-ascorbate + 2 Ferrocytochrome c + 3 H+ | cytoplasm | - | SCO5857 | -